Cardiolipin Biosynthesis CL(a-13:0/18:0/23:0/i-24:0) (SMP0320007)

Organism: Mus musculus
Category: Metabolite Pathway / Metabolic

Description
Cardiolipin (CL) is an important component of the inner mitochondrial membrane where it constitutes about 20% of the total lipid composition. It is essential for the optimal function of numerous enzymes that are involved in mitochondrial energy metabolism (Wikipedia). Cardiolipin biosynthesis occurs mainly in the mitochondria, but there also exists an alternative synthesis route for CDP-diacylglycerol that takes place in the endoplasmic reticulum. This second route may supplement this pathway. All membrane-localized enzymes are coloured dark green in the image. First, dihydroxyacetone phosphate (or glycerone phosphate) from glycolysis is used by the cytosolic enzyme glycerol-3-phosphate dehydrogenase [NAD(+)] to synthesize sn-glycerol 3-phosphate. Second, the mitochondrial outer membrane enzyme glycerol-3-phosphate acyltransferase esterifies an acyl-group to the sn-1 position of sn-glycerol 3-phosphate to form 1-acyl-sn-glycerol 3-phosphate (lysophosphatidic acid or LPA). Third, the enzyme 1-acyl-sn-glycerol-3-phosphate acyltransferase converts LPA into phosphatidic acid (PA or 1,2-diacyl-sn-glycerol 3-phosphate) by esterifying an acyl-group to the sn-2 position of the glycerol backbone. PA is then transferred to the inner mitochondrial membrane to continue cardiolipin synthesis. Fourth, magnesium-dependent phosphatidate cytidylyltransferase catalyzes the conversion of PA into CDP-diacylglycerol. Fifth, CDP-diacylglycerol--glycerol-3-phosphate 3-phosphatidyltransferase synthesizes phosphatidylglycerophosphate (PGP). Sixth, phosphatidylglycerophosphatase and protein-tyrosine phosphatase dephosphorylates PGP to form phosphatidylglycerol (PG). Last, cardiolipin synthase catalyzes the synthesis of cardiolipin by transferring a phosphatidyl group from a second CDP-diacylglycerol to PG. It requires a divalent metal cation cofactor.

References
PMID 3027100, PMID 3755721, PMID 3015943, PMID 1721057, PMID 16682971, PMID 16141072